One subsystem of Path2Models BMID000000141558, a genome-scale metabolic model of Neisseria lactamica (strain 020-06): 4 reactions and 8 genes.
The model assigns no subsystems; reactions are grouped by the KEGG pathway of their KEGG reaction, so a group may be only a fragment of its pathway. Arrows are two-way because the pipeline did not curate directions.

reaction | equation | compartment | EC | gene rule | PMID
dTDP-6-deoxy-L-talose:NADP+ 4-oxidoreductase | H(+) + dTDP-4-dehydro-6-deoxy-L-mannose(2-) + NADPH <=> NADP(+) + dTDP-6-deoxy-beta-L-mannose | intracellular | 1.1.1.133, 1.1.1.134 | NLA_14740 or MetaCyc_GJ91_1503_MONOMER | -
dTDP-4-dehydro-6-deoxy-D-glucose 3,5-epimerase | dTDP-4-dehydro-6-deoxy-L-mannose(2-) <=> dTDP-4-dehydro-6-deoxy-alpha-D-glucose | intracellular | 5.1.3.13 | NLA_0320 or MetaCyc_GJ91_36_MONOMER | -
dTDPglucose 4,6-hydro-lyase | H2O + dTDP-4-dehydro-6-deoxy-alpha-D-glucose <=> dTDP-alpha-D-glucose | intracellular | 4.2.1.46 | NLA_0340 or MetaCyc_GJ91_38_MONOMER | -
dTTP:alpha-D-glucose-1-phosphate thymidylyltransferase | H(+) + diphosphate(3-) + dTDP-alpha-D-glucose <=> H(+) + dTTP(3-) + alpha-D-glucose 1-phosphate(2-) | intracellular | 2.7.7.24, 2.7.7.33 | NLA_0330 or MetaCyc_GJ91_37_MONOMER | -

Genes: NLA_14740, MetaCyc_GJ91_1503_MONOMER, NLA_0320, MetaCyc_GJ91_36_MONOMER, NLA_0340, MetaCyc_GJ91_38_MONOMER, NLA_0330, MetaCyc_GJ91_37_MONOMER

Subsystem: Polyketide sugar unit biosynthesis